Cardiolipin Biosynthesis CL(i-13:0/14:0/16:0/22:0) (SMP0231325)

Organism: Homo sapiens
Category: Metabolite Pathway / Metabolic

Summary
Cardiolipin (CL) is an important component of the inner mitochondrial membrane where it constitutes about 20% of the total lipid composition. It is essential for the optimal function of numerous enzymes that are involved in mitochondrial energy metabolism (Wikipedia). Cardiolipin biosynthesis occurs mainly in the mitochondria, but there also exists an alternative synthesis route for CDP-diacylglycerol that takes place in the endoplasmic reticulum. This second route may supplement this pathway. All membrane-localized enzymes are coloured dark green in the image. First, dihydroxyacetone phosphate (or glycerone phosphate) from glycolysis is used by the cytosolic enzyme glycerol-3-phosphate dehydrogenase [NAD(+)] to synthesize sn-glycerol 3-phosphate. Second, the mitochondrial outer membrane enzyme glycerol-3-phosphate acyltransferase esterifies an acyl-group to the sn-1 position of sn-glycerol 3-phosphate to form 1-acyl-sn-glycerol 3-phosphate (lysophosphatidic acid or LPA). Third, the enzyme 1-acyl-sn-glycerol-3-phosphate acyltransferase converts LPA into phosphatidic acid (PA or 1,2-diacyl-sn-glycerol 3-phosphate) by esterifying an acyl-group to the sn-2 position of the glycerol backbone. PA is then transferred to the inner mitochondrial membrane to continue cardiolipin synthesis. Fourth, magnesium-dependent phosphatidate cytidylyltransferase catalyzes the conversion of PA into CDP-diacylglycerol. Fifth, CDP-diacylglycerol--glycerol-3-phosphate 3-phosphatidyltransferase synthesizes phosphatidylglycerophosphate (PGP). Sixth, phosphatidylglycerophosphatase and protein-tyrosine phosphatase dephosphorylates PGP to form phosphatidylglycerol (PG). Last, cardiolipin synthase catalyzes the synthesis of cardiolipin by transferring a phosphatidyl group from a second CDP-diacylglycerol to PG. It requires a divalent metal cation cofactor.

Proteins
Glycerol-3-phosphate dehydrogenase [NAD(+)], cytoplasmic (GPD1, P21695); 1-Acyl-sn-glycerol-3-phosphate acyltransferase epsilon (AGPAT5, Q9NUQ2); Phosphatidate cytidylyltransferase 2 (CDS2, O95674); CDP-diacylglycerol--glycerol-3-phosphate 3-phosphatidyltransferase, mitochondrial (PGS1, Q32NB8); Phosphatidylglycerophosphatase and protein-tyrosine phosphatase 1 (PTPMT1, Q8WUK0); Cardiolipin synthase (CRLS1, Q9UJA2); Glycerol-3-phosphate acyltransferase

Genes in the diagram
GPAM

Metabolites
CDP-DG(16:0/22:0); Coenzyme A; Cytidine monophosphate; Cytidine triphosphate; Dihydroxyacetone phosphate; Glycerol 3-phosphate; Hydrogen Ion; Isotridecanoyl-CoA; LysoPA(i-13:0/0:0); NAD; NADH; PG(16:0/16:0); Phosphate; Pyrophosphate; Tetradecanoyl-CoA ; Water

Reactions among these elements
1. Dihydroxyacetone phosphate + NADH => Glycerol 3-phosphate + NAD; enzyme: Glycerol-3-phosphate dehydrogenase [NAD(+)], cytoplasmic (GPD1)
2. Isotridecanoyl-CoA + Glycerol 3-phosphate => Coenzyme A + LysoPA(i-13:0/0:0); enzyme: Glycerol-3-phosphate acyltransferase (GPAM)

References
PMID 16678169, PMID 21173190, PMID 22409430, PMID 18238778, PMID 24549054, PMID 7772607, PMID 14702039, PMID 17974005